PWY-8017-2 in an organism or community that the file does not name
Subsystem of C_beijerinckii_13821 (DriesClose/Validation-PaRMMoSaHN), a genome-scale metabolic model of an organism or community that the file does not name. It holds 15 reactions and 8 genes.

1. L-Tryptophan:2-oxoglutarate aminotransferase (rxn00483_c0), EC 2.6.1.1, 2.6.1.57, 2.6.1.27
   2-Oxoglutarate + L-Tryptophan <-> L-Glutamate + Indolepyruvate  (cytosol)
   Genes: EGBHEG_00200 or EGBHEG_09735 or EGBHEG_10665

2. 5-Hydroxy-L-tryptophan:2-oxoglutarate aminotransferase (rxn01947_c0), EC 2.6.1.1, 2.6.1.57, 2.6.1.27
   2-Oxoglutarate + 5-Hydroxy-L-tryptophan <-> L-Glutamate + 5-Hydroxyindolepyruvate  (cytosol)
   Genes: EGBHEG_00200 or EGBHEG_09735 or EGBHEG_10665

3. Indolelactate:NAD+ oxidoreductase (rxn01447_c0), EC 1.1.1.110, 1.1.1.222
   NAD + Indolelactate <-> H+ + NADH + Indolepyruvate  (cytosol)
   Genes: EGBHEG_21415

4. Phenyllactate:NAD+ oxidoreductase (rxn00997_c0), EC 1.1.1.110, 1.1.1.222
   NAD + PLCT <-> H+ + NADH + Phenylpyruvate  (cytosol)
   Genes: EGBHEG_21415

5. Phenyllactate:NADP+ oxidoreductase (rxn00998_c0), EC 1.1.1.110, 1.1.1.222
   NADP + PLCT <-> H+ + NADPH + Phenylpyruvate  (cytosol)
   Genes: EGBHEG_21415

6. 4-hydroxyphenyllactate:NAD+ oxidoreductase (rxn02392_c0), EC 1.1.1.110, 1.1.1.222
   NAD + HPL <-> H+ + NADH + p-hydroxyphenylpyruvate  (cytosol)
   Genes: EGBHEG_21415

7. (R)-3-(4-hydroxyphenyl)lactate:NAD+ 2-oxidoreductase (rxn02393_c0), EC 1.1.1.110, 1.1.1.222
   NAD + (R)-3-(4-Hydroxyphenyl)lactate <-> H+ + NADH + p-hydroxyphenylpyruvate  (cytosol)
   Genes: EGBHEG_21415

8. 4-Hydroxyphenyllactate:NADP+ oxidoreductase (rxn02394_c0), EC 1.1.1.110, 1.1.1.222
   NADP + HPL <-> H+ + NADPH + p-hydroxyphenylpyruvate  (cytosol)
   Genes: EGBHEG_21415

9. (R)-3-(4-hydroxyphenyl)lactate:NADP+ 2-oxidoreductase (rxn02395_c0), EC 1.1.1.110, 1.1.1.222
   NADP + (R)-3-(4-Hydroxyphenyl)lactate <-> H+ + NADPH + p-hydroxyphenylpyruvate  (cytosol)
   Genes: EGBHEG_21415

10. (E)-cinnamoyl-CoA:(R)-phenyllactate CoA-transferase (rxn07603_c0), EC 2.8.3.17
   H+ + PLCT + Cinnamoyl-CoA -> (E)-Cinnamate + (R)-Phenyllactyl-CoA  (cytosol)

11. 3-(aryl)acrylate reductase (rxn40746_c0), EC 1.3.8.15
   (E)-Cinnamate + ETF-Reduced -> H+ + ETF-Oxidized + Phenylpropanoate  (cytosol)
   Genes: EGBHEG_05725 or EGBHEG_11625 or EGBHEG_14245 or EGBHEG_23550

12. 3-(aryl)acryloyl-CoA:(R)-3-(aryl)lactate CoA-transferase (rxn43343_c0), EC 2.8.3.17
   Indolelactate + (E)-3-(indol-3-yl)acryloyl-CoA <-> (R)-3-(indol-3-yl)lactoyl-CoA + (2E)-3-(1H-indol-3-yl)prop-2-enoate  (cytosol)

13. 3-(aryl)acrylate reductase (rxn45361_c0), EC 1.3.8.15
   ETF-Reduced + (2E)-3-(1H-indol-3-yl)prop-2-enoate -> H+ + ETF-Oxidized + 3-(1H-indol-3-yl)propanoate  (cytosol)
   Genes: EGBHEG_05725 or EGBHEG_11625 or EGBHEG_14245 or EGBHEG_23550

14. 3-(aryl)acryloyl-CoA:(R)-3-(aryl)lactate CoA-transferase (rxn46948_c0), EC 2.8.3.17
   4-Coumaroyl-CoA + (R)-3-(4-Hydroxyphenyl)lactate <-> 4-Coumarate + (2R)-2-hydroxy-3-(4-hydroxyphenyl)propanoyl-CoA  (cytosol)

15. 3-(aryl)acrylate reductase (rxn46031_c0), EC 1.3.8.15
   ETF-Reduced + 4-Coumarate -> H+ + ETF-Oxidized + Phloretate  (cytosol)
   Genes: EGBHEG_05725 or EGBHEG_11625 or EGBHEG_14245 or EGBHEG_23550

Genes: EGBHEG_00200, EGBHEG_09735, EGBHEG_10665, EGBHEG_21415, EGBHEG_05725, EGBHEG_11625, EGBHEG_14245, EGBHEG_23550